One subsystem of E. coli iJR904 (bioasp/meneco-pp), a genome-scale metabolic model of an organism or community that the file does not name: 13 reactions.
The model file names no subsystems; reactions are grouped by the subsystem or pathway that their identifiers have in BiGG, VMH, KEGG or MetaCyc, so a group may be only a fragment of its pathway.

1. Homoserine O-succinyltransferase, EC 2.3.1.46
   hom-L + Succinyl-CoA -> O-Succinyl-L-homoserine + Coenzyme A  (cytosol)

2. O-succinylhomoserine lyase (L-cysteine), EC 2.5.1.48
   cys-L + O-Succinyl-L-homoserine -> Succinate + H+ + cyst-L  (cytosol)

3. Cystathionine b-lyase, EC 4.4.1.8
   cyst-L + H2O -> Pyruvate + hcys-L + Ammonium  (cytosol)

4. Homocysteine S-methyltransferase, EC 2.1.1, 2.1.1.10
   S-Adenosyl-L-methionine + hcys-L -> H+ + met-L + S-Adenosyl-L-homocysteine  (cytosol)

5. S-adenosylhomocysteine nucleosidase, EC 3.2.2.9
   S-Adenosyl-L-homocysteine + H2O -> S-Ribosyl-L-homocysteine + Adenine  (cytosol)

6. S-ribosylhomocysteine cleavage enzyme, EC 4.4.1.21
   S-Ribosyl-L-homocysteine -> 4,5-dihydroxy-2,3-pentanedione + hcys-L  (cytosol)

7. 4,5-dihydroxy-2,3-pentanedione cyclization (spontaneous)
   4,5-dihydroxy-2,3-pentanedione -> H2O + 4-hydroxy-5-methyl-3(2H)-furanone  (cytosol)

8. Methionine synthase, EC 2.1.1.13
   5-Methyltetrahydrofolate + hcys-L -> H+ + 5,6,7,8-Tetrahydrofolate + met-L  (cytosol)

9. Methionine adenosyltransferase, EC 2.5.1.6
   ATP C10H12N5O13P3 + H2O + met-L -> Diphosphate + Phosphate + S-Adenosyl-L-methionine  (cytosol)

10. Methionine oxidation (spontaneous)
   Hydrogen peroxide + met-L -> metsox-S-L + H2O  (cytosol)

11. L-methionine-S-oxide reductase, EC 1.8.4.13, 1.8.4.14
   metsox-S-L + Reduced thioredoxin -> H2O + Oxidized thioredoxin + met-L  (cytosol)

12. Methionine oxidation 2 (spontaneous)
   Hydrogen peroxide + met-L -> metsox-R-L + H2O  (cytosol)

13. L-methionine-R-sulfoxide reductase, EC 1.8.4.14
   metsox-R-L + Reduced thioredoxin -> H2O + Oxidized thioredoxin + met-L  (cytosol)

Subsystem: Methionine Metabolism